One subsystem of brain_model (sysbiolux/ISB705MetabolicNetworkModeling), a genome-scale metabolic model of Homo sapiens: 35 reactions and 23 genes.

reaction | equation | compartment | EC | gene rule | PMID
Arachidonate 12-Lipoxygenase | Oxygen + Arachidonic acid -> 12(S)-HPETE | cytosol | - | ALOX12 | -
Arachidonate 15-Lipoxygenase | Oxygen + Arachidonic acid -> 15S-Hydroperoxyeicosatetraenoate | cytosol | 1.13.11.33 | ALOX15B or ALOX15 | -
RE3490 | 15S-Hydroperoxyeicosatetraenoate <-> H2O + "15S-hydroxy-5Z,8Z,11Z,13E,17Z-eicosapentaenoic acid" | cytosol | - | - | -
Arachidonate 5-Lipoxygenase | Oxygen + Arachidonic acid -> 5(S)-Hydroperoxyeicosatetraenoic acid | cytosol | 1.13.11.34 | ALOX5 | -
Arachidonate 5-Lipoxygenase | 5(S)-Hydroperoxyeicosatetraenoic acid -> H2O + Leukotriene A4 | cytosol | 1.13.11.34 | ALOX5 | -
Leukotriene A-4 Hydrolase | H2O + Leukotriene A4 -> Leukotriene B4 | cytosol | 3.3.2.6 | LTA4H | -
Carbonyl Reductase (NADPH) | NAD + Leukotriene B4 <-> Hydrogen Ion + NADH + 12-Oxo-Leukotriene B4 | cytosol | - | CBR3 or CBR1 | -
RE3430 | Hydrogen Ion + NADH + 12-Oxo-Leukotriene B4 <-> NAD + "10,11-Dihydro-12-Oxo-Ltb4" | cytosol | 1.4.3.6 | CBR1 | -
Carbonyl Reductase (NADPH) | Hydrogen Ion + NADPH + "10,11-Dihydro-12-Oxo-Ltb4" <-> NADP + "10,11-Dihydro-Leukotriene B4" | cytosol | - | CBR3 or CBR1 | -
RE3431 | "10,11-Dihydro-Leukotriene B4" <-> "10,11-Dihydro-12-Epi-Leukotriene B4" | cytosol | - | - | -
Carbonyl Reductase [NADPH] 1 | Hydrogen Ion + NADPH + Prostaglandin E2 -> NADP + Prostaglandin F2a | cytosol | 1.1.1.189 | CBR1 | -
Prostaglandin-F Synthase | NADP + Prostaglandin F2a <-> Hydrogen Ion + NADPH + Prostaglandin H2 | cytosol | - | - | -
Prostaglandin G/H Synthase | Hydrogen Ion + NADPH + 2 Oxygen + Arachidonic acid -> H2O + NADP + Prostaglandin H2 | cytosol | - | PTGS2 or PTGS1 | -
Prostaglandin-H2 D-Isomerase [Precursor] | Prostaglandin H2 <-> Prostaglandin D2 | cytosol | 5.3.99.2 | PTGDS or HPGDS | -
" (5Z, 13E)- (15S)-9Alpha, 11Alpha, 15-Trihydroxyprosta-5, 13-Dienoate:NADP+ 11-Oxidoreductase" | Hydrogen Ion + NADPH + Prostaglandin D2 <-> NADP + Prostaglandin F2a | cytosol | 1.1.1.188 | AKR1C3 | -
Thromboxane-A Synthase | Prostaglandin H2 <-> 2 Hydrogen Ion + Malondialdehyde + "(12S)-12-hydroxyheptadeca-5,8,10-trienoic acid (12S-HHT)" | cytosol | 5.3.99.5 | - | -
Leukotriene C4 Carboxypeptidase | H2O + Leukotriene C4 <-> Glycine + Leukotriene F4 | cytosol | - | - | -
Leukotriene D4 Dipeptidase | H2O + Leukotriene D4 <-> Glycine + Leukotriene E4 | cytosol | 3.4.14.6 | - | -
Gamma-Glutamyltransferase | L-Glutamic acid + Leukotriene E4 <-> H2O + Leukotriene F4 | cytosol | 2.3.2.- | - | -
Leukotriene C4 Synthase | Glutathione + Leukotriene A4 -> Leukotriene C4 | endoplasmic reticulum | 4.4.1.20 | LTC4S or MGST3 or LTC4S or MGST2 | -
Gamma-Glutamyltransferase 5 | H2O + Leukotriene C4 <-> L-Glutamic acid + Leukotriene D4 | endoplasmic reticulum | 3.4.19.14 | GGT5 | -
Prostaglandin G/H Synthase | Arachidonic acid + Hydrogen Ion + NADPH + 2 Oxygen -> NADP + H2O + Prostaglandin H2 | endoplasmic reticulum | - | PTGS2 or PTGS1 | -
Prostaglandin-H2 D-Isomerase [Precursor] | Prostaglandin H2 <-> Prostaglandin D2 | endoplasmic reticulum | 5.3.99.2 | PTGDS or HPGDS | -
Prostaglandin E Synthase | Prostaglandin H2 <-> Prostaglandin E2 | endoplasmic reticulum | 5.3.99.3 | PTGES2 or PTGES2 or PTGES or PTGES2 or PTGES or PTGES2 | -
Prostaglandin I2 Synthase | Prostaglandin H2 <-> Prostaglandin I2 | endoplasmic reticulum | 5.3.99.4 | PTGIS | -
Thromboxane-A Synthase | Prostaglandin H2 -> Thromboxane A2 | endoplasmic reticulum | 5.3.99.5 | TBXAS1 | -
Carbonyl Reductase (NADPH) | NAD + Leukotriene B4 <-> Hydrogen Ion + NADH + 12-Oxo-Leukotriene B4 | peroxisome | - | DHRS4 | -
RE3430 | Hydrogen Ion + NADH + 12-Oxo-Leukotriene B4 <-> NAD + "10,11-Dihydro-12-Oxo-Ltb4" | peroxisome | - | - | -
Carbonyl Reductase (NADPH) | Hydrogen Ion + NADPH + "10,11-Dihydro-12-Oxo-Ltb4" <-> NADP + "10,11-Dihydro-12-Epi-Leukotriene B4" | peroxisome | - | DHRS4 | -
Prostaglandin-E Synthase | Prostaglandin H3 <-> Prostaglandin E3 | cytosol | - | - | -
RE3566 | Prostaglandin A2 <-> Prostaglandin-c2 | cytosol | - | - | -
Prostaglandin-A1 Delta-Isomerase | Prostaglandin-c2 <-> Prostaglandin B2 | cytosol | - | - | -
RE2069 | Prostaglandin E2 <-> H2O + Prostaglandin B2 | cytosol | - | - | -
HMR 1321 | H2O + Prostaglandin A2 <-> Prostaglandin E2 | cytosol | 4.2.1.- | RPP14 or SCARF2 | -
HMR 1318 | 6-Keto-prostaglandin F1a <-> H2O + Prostaglandin I2 | cytosol | - | - | -

Genes: ALOX12, ALOX15B, ALOX15, ALOX5, CBR1, GGT5, LTA4H, LTC4S, MGST3, MGST2, PTGDS, HPGDS, PTGES2, PTGES, PTGIS, PTGS2, PTGS1, TBXAS1, CBR3, DHRS4, RPP14, SCARF2, AKR1C3

Subsystem: Eicosanoid metabolism